MetaCyc:assimilatory sulfate reduction II in an organism or community that the file does not name
Subsystem of Model Exported from COBRA Toolbox (emilpaulitz/PCM), a genome-scale metabolic model of an organism or community that the file does not name. It holds 3 reactions and 5 genes.

- 2 Glutathione + Adenosine 5-phosphosulfate → Adenosine 5-monophosphate + 2 H+, proton + Sulfite + Glutathione disulfide in the chloroplast. APS reductase (EC 1.8.4.9), encoded by EPI10_011988. KEGG R05717.
- Adenosine 5-triphosphate + Sulfate + H+, proton → Diphosphate, Pyrophosphate + Adenosine 5-phosphosulfate in the chloroplast. ATP sulfurylase (EC 2.7.7.4), encoded by EPI10_017665 or lcl_SMMG02000012.1_prot_KAA3454558.1_256. KEGG R00529.
- 7 H+, proton + Sulfite + 6 Reduced ferredoxin → 3 H2O, water + 6 Oxidized ferredoxin + Hydrosulfide in the chloroplast. SO3 reductase (EC 1.8.7.1), encoded by EPI10_013460 or lcl_SMMG02000010.1_prot_KAA3458910.1_631. KEGG R00859.